modelPP_Insulin (edkerk/pcSecYeastSpecies): Reactions with no subsystem (part 41 of 115)
Organism: Komagataella phaffii GS115
18082 reactions and 849 genes.

8115. r_PAS_chr3_0368_SP_degradation
   27 H2O + 27 ATP + PAS_chr3_0368_sp → 27 H+ + 27 Phosphate + 27 ADP + L-Methionine + 2 L-Serine + 2 L-Alanine + L-Aspartate + 2 L-Asparagine + 2 L-Lysine + L-Threonine + 4 L-Leucine + 3 L-Valine + 2 L-Proline + L-Isoleucine  (cytoplasm)

8116. r_PAS_chr3_0369_SP_degradation
   27 H2O + 27 ATP + PAS_chr3_0369_sp → 27 H+ + 27 Phosphate + 3 L-Glutamate + 27 ADP + L-Methionine + 4 L-Serine + L-Aspartate + 2 Glycine + L-Arginine + L-Phenylalanine + 2 L-Lysine + 2 L-Threonine + 2 L-Leucine + L-Valine + L-Isoleucine  (cytoplasm)

8117. r_PAS_chr3_0386_SP_degradation
   27 H2O + 27 ATP + PAS_chr3_0386_sp → 27 H+ + 27 Phosphate + L-Glutamate + 27 ADP + L-Methionine + L-Serine + 2 Glycine + 2 L-Asparagine + 2 L-Arginine + 2 L-Phenylalanine + L-Threonine + 4 L-Leucine + L-Valine + 4 L-Isoleucine  (cytoplasm)

8118. r_PAS_chr3_0402_subunit_degradation
   829 H2O + 829 ATP + PAS_chr3_0402_subunit → 829 H+ + 829 Phosphate + 39 L-Glutamine + 45 L-Glutamate + 829 ADP + 12 L-Methionine + 50 L-Serine + 38 L-Alanine + 42 L-Aspartate + 42 Glycine + 30 L-Asparagine + 30 L-Arginine + 3 L-Tryptophan + 15 L-Phenylalanine + 44 L-Lysine + 14 L-Tyrosine + 45 L-Threonine + 5 L-Cysteine + 62 L-Leucine + 6 L-Histidine + 46 L-Valine + 22 L-Proline + 49 L-Isoleucine  (cytoplasm)

8119. r_PAS_chr3_0408_subunit_degradation
   470 H2O + 470 ATP + PAS_chr3_0408_subunit → 470 H+ + 470 Phosphate + 11 L-Glutamine + 24 L-Glutamate + 470 ADP + 11 L-Methionine + 18 L-Serine + 23 L-Alanine + 21 L-Aspartate + 16 Glycine + 9 L-Asparagine + 24 L-Arginine + 3 L-Tryptophan + 19 L-Phenylalanine + 27 L-Lysine + 15 L-Tyrosine + 24 L-Threonine + 5 L-Cysteine + 41 L-Leucine + 16 L-Histidine + 18 L-Valine + 21 L-Proline + 17 L-Isoleucine  (cytoplasm)

8120. r_PAS_chr3_0409_SP_degradation
   27 H2O + 27 ATP + PAS_chr3_0409_sp → 27 H+ + 27 Phosphate + L-Glutamate + 27 ADP + L-Methionine + L-Serine + 4 L-Alanine + Glycine + L-Tryptophan + L-Lysine + L-Tyrosine + L-Threonine + L-Cysteine + L-Leucine + 2 L-Histidine + L-Valine + L-Proline + 3 L-Isoleucine  (cytoplasm)

8121. r_PAS_chr3_0424_subunit_degradation
   210 H2O + 210 ATP + PAS_chr3_0424_subunit → 210 H+ + 210 Phosphate + 3 L-Glutamine + 7 L-Glutamate + 210 ADP + 4 L-Methionine + 8 L-Serine + 10 L-Alanine + 7 L-Aspartate + 11 Glycine + 4 L-Asparagine + 7 L-Arginine + 3 L-Tryptophan + 10 L-Phenylalanine + 8 L-Lysine + 10 L-Tyrosine + 7 L-Threonine + 3 L-Cysteine + 19 L-Leucine + 5 L-Histidine + 12 L-Valine + 12 L-Proline + 13 L-Isoleucine  (cytoplasm)

8122. r_PAS_chr3_0425_SP_degradation
   27 H2O + 27 ATP + PAS_chr3_0425_sp → 27 H+ + 27 Phosphate + 2 L-Glutamine + 27 ADP + L-Methionine + L-Serine + L-Aspartate + Glycine + 2 L-Asparagine + 2 L-Phenylalanine + 2 L-Lysine + 2 L-Tyrosine + 2 L-Threonine + L-Leucine + 3 L-Proline + L-Isoleucine  (cytoplasm)

8123. r_PAS_chr3_0429_subunit_degradation
   396 H2O + 396 ATP + PAS_chr3_0429_subunit → 396 H+ + 396 Phosphate + 11 L-Glutamine + 11 L-Glutamate + 396 ADP + 10 L-Methionine + 28 L-Serine + 11 L-Alanine + 7 L-Aspartate + 22 Glycine + 22 L-Asparagine + 9 L-Arginine + 5 L-Tryptophan + 11 L-Phenylalanine + 20 L-Lysine + 14 L-Tyrosine + 23 L-Threonine + 3 L-Cysteine + 39 L-Leucine + 6 L-Histidine + 21 L-Valine + 13 L-Proline + 20 L-Isoleucine  (cytoplasm)

8124. r_PAS_chr3_0434_subunit_degradation
   910 H2O + 910 ATP + PAS_chr3_0434_subunit → 910 H+ + 910 Phosphate + 23 L-Glutamine + 38 L-Glutamate + 910 ADP + 8 L-Methionine + 72 L-Serine + 46 L-Alanine + 44 L-Aspartate + 42 Glycine + 44 L-Asparagine + 21 L-Arginine + 4 L-Tryptophan + 47 L-Phenylalanine + 45 L-Lysine + 30 L-Tyrosine + 40 L-Threonine + 10 L-Cysteine + 76 L-Leucine + 9 L-Histidine + 37 L-Valine + 24 L-Proline + 41 L-Isoleucine  (cytoplasm)

8125. r_PAS_chr3_0454_SP_degradation
   27 H2O + 27 ATP + PAS_chr3_0454_sp → 27 H+ + 27 Phosphate + L-Glutamine + 27 ADP + L-Methionine + 2 L-Alanine + 2 L-Aspartate + L-Asparagine + L-Arginine + 2 L-Tryptophan + 3 L-Lysine + 2 L-Tyrosine + L-Threonine + 3 L-Leucine + L-Histidine + L-Proline  (cytoplasm)

8126. r_PAS_chr3_0460_subunit_degradation
   301 H2O + 301 ATP + PAS_chr3_0460_subunit → 301 H+ + 301 Phosphate + 21 L-Glutamine + 16 L-Glutamate + 301 ADP + 2 L-Methionine + 23 L-Serine + 26 L-Alanine + 7 L-Aspartate + 9 Glycine + 9 L-Asparagine + 9 L-Arginine + 2 L-Tryptophan + 7 L-Phenylalanine + 17 L-Lysine + 4 L-Tyrosine + 11 L-Threonine + L-Cysteine + 24 L-Leucine + L-Histidine + 25 L-Valine + 5 L-Proline + 14 L-Isoleucine  (cytoplasm)

8127. r_PAS_chr3_0462_subunit_degradation
   1275 H2O + 1275 ATP + PAS_chr3_0462_subunit → 1275 H+ + 1275 Phosphate + 26 L-Glutamine + 81 L-Glutamate + 1275 ADP + 11 L-Methionine + 63 L-Serine + 67 L-Alanine + 66 L-Aspartate + 81 Glycine + 44 L-Asparagine + 39 L-Arginine + 9 L-Tryptophan + 46 L-Phenylalanine + 83 L-Lysine + 35 L-Tyrosine + 51 L-Threonine + 6 L-Cysteine + 76 L-Leucine + 20 L-Histidine + 76 L-Valine + 36 L-Proline + 66 L-Isoleucine  (cytoplasm)

8128. r_PAS_chr3_0467_SP_degradation
   27 H2O + 27 ATP + PAS_chr3_0467_sp → 27 H+ + 27 Phosphate + 2 L-Glutamine + 27 ADP + 3 L-Methionine + L-Serine + 2 L-Alanine + 2 L-Aspartate + L-Asparagine + 2 L-Arginine + L-Lysine + L-Threonine + 2 L-Valine + 2 L-Proline + 2 L-Isoleucine  (cytoplasm)

8129. r_PAS_chr3_0482_subunit_degradation
   663 H2O + 663 ATP + PAS_chr3_0482_subunit → 663 H+ + 663 Phosphate + 22 L-Glutamine + 30 L-Glutamate + 663 ADP + 8 L-Methionine + 31 L-Serine + 32 L-Alanine + 27 L-Aspartate + 32 Glycine + 21 L-Asparagine + 21 L-Arginine + 3 L-Tryptophan + 18 L-Phenylalanine + 36 L-Lysine + 23 L-Tyrosine + 31 L-Threonine + 11 L-Cysteine + 54 L-Leucine + 8 L-Histidine + 27 L-Valine + 33 L-Proline + 43 L-Isoleucine  (cytoplasm)

8130. r_PAS_chr3_0495_subunit_degradation
   1058 H2O + 1058 ATP + PAS_chr3_0495_subunit → 1058 H+ + 1058 Phosphate + 24 L-Glutamine + 36 L-Glutamate + 1058 ADP + 20 L-Methionine + 80 L-Serine + 62 L-Alanine + 37 L-Aspartate + 38 Glycine + 28 L-Asparagine + 22 L-Arginine + 13 L-Tryptophan + 41 L-Phenylalanine + 46 L-Lysine + 24 L-Tyrosine + 46 L-Threonine + 7 L-Cysteine + 101 L-Leucine + 11 L-Histidine + 59 L-Valine + 37 L-Proline + 83 L-Isoleucine  (cytoplasm)

8131. r_PAS_chr3_0507_SP_degradation
   27 H2O + 27 ATP + PAS_chr3_0507_sp → 27 H+ + 27 Phosphate + L-Glutamine + 27 ADP + L-Methionine + 8 L-Serine + L-Alanine + 2 Glycine + L-Asparagine + L-Tyrosine + 2 L-Threonine + L-Valine + 3 L-Isoleucine  (cytoplasm)

8132. r_PAS_chr3_0511_SP_degradation
   27 H2O + 27 ATP + PAS_chr3_0511_sp → 27 H+ + 27 Phosphate + L-Glutamate + 27 ADP + L-Methionine + 5 L-Serine + 2 L-Aspartate + L-Asparagine + 2 L-Arginine + L-Phenylalanine + 2 L-Lysine + 2 L-Threonine + L-Leucine + 3 L-Valine  (cytoplasm)

8133. r_PAS_chr3_0519_subunit_degradation
   718 H2O + 718 ATP + PAS_chr3_0519_subunit → 718 H+ + 718 Phosphate + 15 L-Glutamine + 10 L-Glutamate + 718 ADP + 9 L-Methionine + 61 L-Serine + 32 L-Alanine + 21 L-Aspartate + 39 Glycine + 23 L-Asparagine + 12 L-Arginine + 8 L-Tryptophan + 41 L-Phenylalanine + 25 L-Lysine + 16 L-Tyrosine + 30 L-Threonine + 3 L-Cysteine + 80 L-Leucine + 8 L-Histidine + 45 L-Valine + 19 L-Proline + 57 L-Isoleucine  (cytoplasm)

8134. r_PAS_chr3_0552_SP_degradation
   27 H2O + 27 ATP + PAS_chr3_0552_sp → 27 H+ + 27 Phosphate + 27 ADP + L-Methionine + 2 L-Alanine + Glycine + L-Arginine + L-Tyrosine + L-Threonine + 7 L-Leucine + 6 L-Valine + L-Isoleucine  (cytoplasm)

8135. r_PAS_chr3_0561_SP_degradation
   27 H2O + 27 ATP + PAS_chr3_0561_sp → 27 H+ + 27 Phosphate + 27 ADP + L-Methionine + 2 L-Serine + L-Alanine + 2 Glycine + L-Arginine + 2 L-Phenylalanine + 2 L-Lysine + 3 L-Tyrosine + L-Leucine + 2 L-Histidine + L-Valine + 2 L-Proline + L-Isoleucine  (cytoplasm)

8136. r_PAS_chr3_0568_subunit_degradation
   2265 H2O + 2265 ATP + PAS_chr3_0568_subunit → 2265 H+ + 2265 Phosphate + 82 L-Glutamine + 115 L-Glutamate + 2265 ADP + 56 L-Methionine + 160 L-Serine + 104 L-Alanine + 104 L-Aspartate + 111 Glycine + 64 L-Asparagine + 86 L-Arginine + 14 L-Tryptophan + 56 L-Phenylalanine + 91 L-Lysine + 68 L-Tyrosine + 102 L-Threonine + 20 L-Cysteine + 134 L-Leucine + 34 L-Histidine + 110 L-Valine + 133 L-Proline + 100 L-Isoleucine  (cytoplasm)

8137. r_PAS_chr3_0570_subunit_degradation
   400 H2O + 400 ATP + PAS_chr3_0570_subunit → 400 H+ + 400 Phosphate + 6 L-Glutamine + 11 L-Glutamate + 400 ADP + 14 L-Methionine + 30 L-Serine + 19 L-Alanine + 8 L-Aspartate + 14 Glycine + 10 L-Asparagine + 13 L-Arginine + L-Tryptophan + 12 L-Phenylalanine + 22 L-Lysine + 14 L-Tyrosine + 25 L-Threonine + 3 L-Cysteine + 30 L-Leucine + 7 L-Histidine + 23 L-Valine + 16 L-Proline + 31 L-Isoleucine  (cytoplasm)

8138. r_PAS_chr3_0574_subunit_degradation
   468 H2O + 468 ATP + PAS_chr3_0574_subunit → 468 H+ + 468 Phosphate + 11 L-Glutamine + 31 L-Glutamate + 468 ADP + 10 L-Methionine + 33 L-Serine + 15 L-Alanine + 24 L-Aspartate + 28 Glycine + 17 L-Asparagine + 20 L-Arginine + 9 L-Phenylalanine + 28 L-Lysine + 2 L-Tyrosine + 30 L-Threonine + 27 L-Leucine + 9 L-Histidine + 27 L-Valine + 25 L-Proline + 15 L-Isoleucine  (cytoplasm)

8139. r_PAS_chr3_0576_subunit_degradation
   709 H2O + 709 ATP + PAS_chr3_0576_subunit → 709 H+ + 709 Phosphate + 27 L-Glutamine + 35 L-Glutamate + 709 ADP + 6 L-Methionine + 38 L-Serine + 61 L-Alanine + 23 L-Aspartate + 47 Glycine + 17 L-Asparagine + 35 L-Arginine + 2 L-Tryptophan + 17 L-Phenylalanine + 31 L-Lysine + 15 L-Tyrosine + 24 L-Threonine + 3 L-Cysteine + 59 L-Leucine + 2 L-Histidine + 53 L-Valine + 24 L-Proline + 28 L-Isoleucine  (cytoplasm)

8140. r_PAS_chr3_0578_subunit_degradation
   414 H2O + 414 ATP + PAS_chr3_0578_subunit → 414 H+ + 414 Phosphate + 11 L-Glutamine + 25 L-Glutamate + 414 ADP + 8 L-Methionine + 26 L-Serine + 15 L-Alanine + 15 L-Aspartate + 22 Glycine + 10 L-Asparagine + 20 L-Arginine + 6 L-Tryptophan + 14 L-Phenylalanine + 20 L-Lysine + 9 L-Tyrosine + 18 L-Threonine + 2 L-Cysteine + 34 L-Leucine + 12 L-Histidine + 16 L-Valine + 16 L-Proline + 21 L-Isoleucine  (cytoplasm)

8141. r_PAS_chr3_0579_SP_degradation
   27 H2O + 27 ATP + PAS_chr3_0579_sp → 27 H+ + 27 Phosphate + 2 L-Glutamine + 27 ADP + L-Methionine + 2 L-Serine + 5 L-Alanine + Glycine + 3 L-Arginine + 3 L-Phenylalanine + L-Lysine + L-Leucine + L-Valine + L-Isoleucine  (cytoplasm)

8142. r_PAS_chr3_0585_subunit_degradation
   265 H2O + 265 ATP + PAS_chr3_0585_subunit → 265 H+ + 265 Phosphate + 9 L-Glutamine + 2 L-Glutamate + 265 ADP + 14 L-Methionine + 20 L-Serine + 13 L-Alanine + 11 L-Aspartate + 11 Glycine + 4 L-Asparagine + 15 L-Arginine + 4 L-Tryptophan + 7 L-Phenylalanine + 8 L-Lysine + 14 L-Tyrosine + 12 L-Threonine + 5 L-Cysteine + 10 L-Leucine + 6 L-Histidine + 17 L-Valine + 14 L-Proline + 9 L-Isoleucine  (cytoplasm)

8143. r_PAS_chr3_0597_SP_degradation
   27 H2O + 27 ATP + PAS_chr3_0597_sp → 27 H+ + 27 Phosphate + 2 L-Glutamine + L-Glutamate + 27 ADP + L-Methionine + 3 L-Alanine + L-Asparagine + L-Arginine + 2 L-Threonine + 2 L-Leucine + 2 L-Histidine + 2 L-Valine + 3 L-Proline + L-Isoleucine  (cytoplasm)

8144. r_PAS_chr3_0602_SP_degradation
   27 H2O + 27 ATP + PAS_chr3_0602_sp → 27 H+ + 27 Phosphate + L-Glutamate + 27 ADP + L-Methionine + 2 L-Serine + 2 L-Aspartate + Glycine + L-Tryptophan + 4 L-Phenylalanine + L-Lysine + L-Threonine + 2 L-Leucine + 2 L-Proline + 3 L-Isoleucine  (cytoplasm)

8145. r_PAS_chr3_0615_subunit_degradation
   197 H2O + 197 ATP + PAS_chr3_0615_subunit → 197 H+ + 197 Phosphate + 8 L-Glutamine + 10 L-Glutamate + 197 ADP + 3 L-Methionine + 13 L-Serine + 12 L-Alanine + 6 L-Aspartate + 7 Glycine + 6 L-Asparagine + 11 L-Arginine + 6 L-Tryptophan + 6 L-Phenylalanine + 13 L-Lysine + 6 L-Tyrosine + 10 L-Threonine + 12 L-Leucine + L-Histidine + 6 L-Valine + 7 L-Proline + 10 L-Isoleucine  (cytoplasm)

8146. r_PAS_chr3_0619_subunit_degradation
   274 H2O + 274 ATP + PAS_chr3_0619_subunit → 274 H+ + 274 Phosphate + 8 L-Glutamine + 19 L-Glutamate + 274 ADP + 4 L-Methionine + 10 L-Serine + 18 L-Alanine + 8 L-Aspartate + 10 Glycine + 4 L-Asparagine + 18 L-Arginine + 2 L-Tryptophan + 6 L-Phenylalanine + 12 L-Lysine + 15 L-Tyrosine + 15 L-Threonine + 10 L-Cysteine + 16 L-Leucine + L-Histidine + 6 L-Valine + 14 L-Proline + 16 L-Isoleucine  (cytoplasm)

8147. r_PAS_chr3_0620_SP_degradation
   27 H2O + 27 ATP + PAS_chr3_0620_sp → 27 H+ + 27 Phosphate + 3 L-Glutamine + 27 ADP + L-Methionine + Glycine + L-Arginine + L-Tryptophan + L-Phenylalanine + L-Lysine + 2 L-Threonine + 4 L-Leucine + 3 L-Valine + 3 L-Isoleucine  (cytoplasm)

8148. r_PAS_chr3_0623_subunit_degradation
   444 H2O + 444 ATP + PAS_chr3_0623_subunit → 444 H+ + 444 Phosphate + 18 L-Glutamine + 21 L-Glutamate + 444 ADP + 8 L-Methionine + 34 L-Serine + 31 L-Alanine + 17 L-Aspartate + 18 Glycine + 11 L-Asparagine + 14 L-Arginine + 2 L-Tryptophan + 18 L-Phenylalanine + 22 L-Lysine + 6 L-Tyrosine + 19 L-Threonine + 3 L-Cysteine + 30 L-Leucine + 8 L-Histidine + 23 L-Valine + 13 L-Proline + 27 L-Isoleucine  (cytoplasm)

8149. r_PAS_chr3_0631_subunit_degradation
   449 H2O + 449 ATP + PAS_chr3_0631_subunit → 449 H+ + 449 Phosphate + 15 L-Glutamine + 17 L-Glutamate + 449 ADP + 8 L-Methionine + 30 L-Serine + 12 L-Alanine + 16 L-Aspartate + 24 Glycine + 18 L-Asparagine + 19 L-Arginine + 4 L-Tryptophan + 20 L-Phenylalanine + 22 L-Lysine + 17 L-Tyrosine + 24 L-Threonine + 6 L-Cysteine + 36 L-Leucine + 9 L-Histidine + 19 L-Valine + 16 L-Proline + 15 L-Isoleucine  (cytoplasm)

8150. r_PAS_chr3_0647_subunit_degradation
   634 H2O + 634 ATP + PAS_chr3_0647_subunit → 634 H+ + 634 Phosphate + 23 L-Glutamine + 33 L-Glutamate + 634 ADP + 11 L-Methionine + 41 L-Serine + 46 L-Alanine + 18 L-Aspartate + 38 Glycine + 28 L-Asparagine + 19 L-Arginine + 2 L-Tryptophan + 21 L-Phenylalanine + 29 L-Lysine + 6 L-Tyrosine + 31 L-Threonine + 3 L-Cysteine + 46 L-Leucine + 10 L-Histidine + 35 L-Valine + 22 L-Proline + 27 L-Isoleucine  (cytoplasm)

8151. r_PAS_chr3_0649_SP_degradation
   27 H2O + 27 ATP + PAS_chr3_0649_sp → 27 H+ + 27 Phosphate + 2 L-Glutamate + 27 ADP + L-Methionine + 2 L-Serine + L-Alanine + L-Aspartate + Glycine + 2 L-Asparagine + 2 L-Arginine + 2 L-Phenylalanine + 2 L-Lysine + 2 L-Leucine + L-Histidine + L-Valine + L-Proline  (cytoplasm)

8152. r_PAS_chr3_0651_subunit_degradation
   536 H2O + 536 ATP + PAS_chr3_0651_subunit → 536 H+ + 536 Phosphate + 17 L-Glutamine + 29 L-Glutamate + 536 ADP + 5 L-Methionine + 40 L-Serine + 25 L-Alanine + 24 L-Aspartate + 19 Glycine + 16 L-Asparagine + 23 L-Arginine + 2 L-Tryptophan + 13 L-Phenylalanine + 37 L-Lysine + 14 L-Tyrosine + 18 L-Threonine + 2 L-Cysteine + 53 L-Leucine + 9 L-Histidine + 23 L-Valine + 20 L-Proline + 25 L-Isoleucine  (cytoplasm)

8153. r_PAS_chr3_0659_subunit_degradation
   1030 H2O + 1030 ATP + PAS_chr3_0659_subunit → 1030 H+ + 1030 Phosphate + 27 L-Glutamine + 52 L-Glutamate + 1030 ADP + 22 L-Methionine + 49 L-Serine + 67 L-Alanine + 38 L-Aspartate + 74 Glycine + 47 L-Asparagine + 30 L-Arginine + 9 L-Tryptophan + 32 L-Phenylalanine + 50 L-Lysine + 17 L-Tyrosine + 55 L-Threonine + 10 L-Cysteine + 69 L-Leucine + 13 L-Histidine + 41 L-Valine + 42 L-Proline + 50 L-Isoleucine  (cytoplasm)

8154. r_PAS_chr3_0674_SP_degradation
   27 H2O + 27 ATP + PAS_chr3_0674_sp → 27 H+ + 27 Phosphate + L-Glutamate + 27 ADP + L-Methionine + L-Serine + 2 Glycine + L-Asparagine + L-Arginine + 3 L-Phenylalanine + 3 L-Lysine + L-Cysteine + 4 L-Leucine + L-Histidine + L-Valine + L-Isoleucine  (cytoplasm)

8155. r_PAS_chr3_0703_subunit_degradation
   1315 H2O + 1315 ATP + PAS_chr3_0703_subunit → 1315 H+ + 1315 Phosphate + 35 L-Glutamine + 70 L-Glutamate + 1315 ADP + 25 L-Methionine + 74 L-Serine + 61 L-Alanine + 57 L-Aspartate + 47 Glycine + 52 L-Asparagine + 42 L-Arginine + 22 L-Tryptophan + 44 L-Phenylalanine + 86 L-Lysine + 35 L-Tyrosine + 62 L-Threonine + 14 L-Cysteine + 100 L-Leucine + 20 L-Histidine + 49 L-Valine + 49 L-Proline + 69 L-Isoleucine  (cytoplasm)

8156. r_PAS_chr3_0707_subunit_degradation
   404 H2O + 404 ATP + PAS_chr3_0707_subunit → 404 H+ + 404 Phosphate + 11 L-Glutamine + 32 L-Glutamate + 404 ADP + 3 L-Methionine + 30 L-Serine + 11 L-Alanine + 26 L-Aspartate + 18 Glycine + 17 L-Asparagine + 11 L-Arginine + 5 L-Tryptophan + 14 L-Phenylalanine + 20 L-Lysine + 11 L-Tyrosine + 18 L-Threonine + 3 L-Cysteine + 20 L-Leucine + 8 L-Histidine + 22 L-Valine + 16 L-Proline + 16 L-Isoleucine  (cytoplasm)

8157. r_PAS_chr3_0733_SP_degradation
   27 H2O + 27 ATP + PAS_chr3_0733_sp → 27 H+ + 27 Phosphate + L-Glutamine + 2 L-Glutamate + 27 ADP + L-Methionine + 2 L-Serine + 2 L-Alanine + 3 L-Aspartate + L-Asparagine + 3 L-Lysine + L-Threonine + L-Leucine + 2 L-Proline + 2 L-Isoleucine  (cytoplasm)

8158. r_PAS_chr3_0735_SP_degradation
   27 H2O + 27 ATP + PAS_chr3_0735_sp → 27 H+ + 27 Phosphate + 2 L-Glutamine + 27 ADP + L-Methionine + 2 L-Serine + 2 L-Alanine + L-Arginine + L-Phenylalanine + L-Tyrosine + 2 L-Threonine + 4 L-Leucine + 2 L-Valine + 2 L-Proline + L-Isoleucine  (cytoplasm)

8159. r_PAS_chr3_0741_SP_degradation
   20 H2O + 20 ATP + PAS_chr3_0741_sp → 20 H+ + 20 Phosphate + 20 ADP + L-Methionine + 2 L-Serine + 2 Glycine + 3 L-Phenylalanine + L-Lysine + 3 L-Leucine + L-Valine + 3 L-Isoleucine  (cytoplasm)

8160. r_PAS_chr3_0756_SP_degradation
   27 H2O + 27 ATP + PAS_chr3_0756_sp → 27 H+ + 27 Phosphate + L-Glutamine + 27 ADP + L-Methionine + L-Serine + 4 L-Alanine + 2 L-Aspartate + 2 Glycine + L-Arginine + L-Lysine + 2 L-Threonine + L-Leucine + L-Histidine + 4 L-Valine  (cytoplasm)

8161. r_PAS_chr3_0763_SP_degradation
   27 H2O + 27 ATP + PAS_chr3_0763_sp → 27 H+ + 27 Phosphate + 2 L-Glutamine + 3 L-Glutamate + 27 ADP + L-Methionine + 4 L-Alanine + 3 L-Aspartate + Glycine + L-Asparagine + L-Lysine + 3 L-Proline + 2 L-Isoleucine  (cytoplasm)

8162. r_PAS_chr3_0765_subunit_degradation
   819 H2O + 819 ATP + PAS_chr3_0765_subunit → 819 H+ + 819 Phosphate + 21 L-Glutamine + 33 L-Glutamate + 819 ADP + 8 L-Methionine + 54 L-Serine + 23 L-Alanine + 40 L-Aspartate + 25 Glycine + 34 L-Asparagine + 27 L-Arginine + 6 L-Tryptophan + 32 L-Phenylalanine + 46 L-Lysine + 21 L-Tyrosine + 37 L-Threonine + 13 L-Cysteine + 69 L-Leucine + 17 L-Histidine + 32 L-Valine + 37 L-Proline + 56 L-Isoleucine  (cytoplasm)

8163. r_PAS_chr3_0769_SP_degradation
   27 H2O + 27 ATP + PAS_chr3_0769_sp → 27 H+ + 27 Phosphate + L-Glutamate + 27 ADP + 2 L-Methionine + L-Serine + 2 L-Alanine + 2 L-Aspartate + Glycine + 2 L-Asparagine + L-Tyrosine + L-Threonine + 3 L-Leucine + L-Valine + 3 L-Proline + L-Isoleucine  (cytoplasm)

8164. r_PAS_chr3_0799_subunit_degradation
   1485 H2O + 1485 ATP + PAS_chr3_0799_subunit → 1485 H+ + 1485 Phosphate + 36 L-Glutamine + 96 L-Glutamate + 1485 ADP + 17 L-Methionine + 78 L-Serine + 106 L-Alanine + 57 L-Aspartate + 77 Glycine + 50 L-Asparagine + 50 L-Arginine + 10 L-Tryptophan + 46 L-Phenylalanine + 69 L-Lysine + 37 L-Tyrosine + 58 L-Threonine + 7 L-Cysteine + 106 L-Leucine + 20 L-Histidine + 95 L-Valine + 52 L-Proline + 77 L-Isoleucine  (cytoplasm)

8165. r_PAS_chr3_0808_subunit_degradation
   626 H2O + 626 ATP + PAS_chr3_0808_subunit → 626 H+ + 626 Phosphate + 14 L-Glutamine + 37 L-Glutamate + 626 ADP + 16 L-Methionine + 24 L-Serine + 37 L-Alanine + 32 L-Aspartate + 36 Glycine + 12 L-Asparagine + 34 L-Arginine + 6 L-Tryptophan + 24 L-Phenylalanine + 24 L-Lysine + 20 L-Tyrosine + 21 L-Threonine + 4 L-Cysteine + 46 L-Leucine + 17 L-Histidine + 32 L-Valine + 24 L-Proline + 23 L-Isoleucine  (cytoplasm)

8166. r_PAS_chr3_0819_subunit_degradation
   187 H2O + 187 ATP + PAS_chr3_0819_subunit → 187 H+ + 187 Phosphate + 11 L-Glutamine + 6 L-Glutamate + 187 ADP + 2 L-Methionine + 15 L-Serine + 13 L-Alanine + 2 L-Aspartate + 10 Glycine + 6 L-Asparagine + 5 L-Arginine + L-Tryptophan + 5 L-Phenylalanine + 13 L-Lysine + 7 L-Tyrosine + 9 L-Threonine + 11 L-Leucine + 2 L-Histidine + 13 L-Valine + 5 L-Proline + 9 L-Isoleucine  (cytoplasm)

8167. r_PAS_chr3_0821_SP_degradation
   27 H2O + 27 ATP + PAS_chr3_0821_sp → 27 H+ + 27 Phosphate + 27 ADP + L-Methionine + 4 L-Serine + Glycine + L-Tryptophan + 2 L-Phenylalanine + 2 L-Tyrosine + 3 L-Threonine + 4 L-Leucine + 2 L-Valine + L-Proline  (cytoplasm)

8168. r_PAS_chr3_0822_SP_degradation
   27 H2O + 27 ATP + PAS_chr3_0822_sp → 27 H+ + 27 Phosphate + 2 L-Glutamine + 27 ADP + L-Methionine + L-Serine + L-Alanine + L-Aspartate + L-Asparagine + L-Arginine + L-Tryptophan + 3 L-Lysine + 6 L-Leucine + L-Histidine + L-Proline + L-Isoleucine  (cytoplasm)

8169. r_PAS_chr3_0824_subunit_degradation
   187 H2O + 187 ATP + PAS_chr3_0824_subunit → 187 H+ + 187 Phosphate + 5 L-Glutamine + 18 L-Glutamate + 187 ADP + 2 L-Methionine + 9 L-Serine + 13 L-Alanine + 7 L-Aspartate + 4 Glycine + 5 L-Asparagine + 12 L-Arginine + 8 L-Phenylalanine + 8 L-Lysine + 8 L-Tyrosine + 6 L-Threonine + 2 L-Cysteine + 12 L-Leucine + 3 L-Histidine + 12 L-Valine + 5 L-Proline + 6 L-Isoleucine  (cytoplasm)

8170. r_PAS_chr3_0831_subunit_degradation
   416 H2O + 416 ATP + PAS_chr3_0831_subunit → 416 H+ + 416 Phosphate + 16 L-Glutamine + 15 L-Glutamate + 416 ADP + 6 L-Methionine + 21 L-Serine + 30 L-Alanine + 9 L-Aspartate + 38 Glycine + 14 L-Asparagine + 9 L-Arginine + 10 L-Phenylalanine + 20 L-Lysine + 5 L-Tyrosine + 19 L-Threonine + 4 L-Cysteine + 21 L-Leucine + 6 L-Histidine + 28 L-Valine + 18 L-Proline + 32 L-Isoleucine  (cytoplasm)

8171. r_PAS_chr3_0845_subunit_degradation
   520 H2O + 520 ATP + PAS_chr3_0845_subunit → 520 H+ + 520 Phosphate + 12 L-Glutamine + 25 L-Glutamate + 520 ADP + 9 L-Methionine + 28 L-Serine + 20 L-Alanine + 26 L-Aspartate + 23 Glycine + 17 L-Asparagine + 27 L-Arginine + 10 L-Tryptophan + 25 L-Phenylalanine + 30 L-Lysine + 12 L-Tyrosine + 10 L-Threonine + 6 L-Cysteine + 32 L-Leucine + 8 L-Histidine + 29 L-Valine + 31 L-Proline + 21 L-Isoleucine  (cytoplasm)

8172. r_PAS_chr3_0859_SP_degradation
   27 H2O + 27 ATP + PAS_chr3_0859_sp → 27 H+ + 27 Phosphate + 2 L-Glutamine + L-Glutamate + 27 ADP + L-Methionine + 2 L-Serine + 2 L-Alanine + 2 L-Aspartate + 2 L-Asparagine + 2 L-Arginine + L-Phenylalanine + L-Lysine + 3 L-Leucine + 2 L-Valine  (cytoplasm)

8173. r_PAS_chr3_0868_subunit_degradation
   458 H2O + 458 ATP + PAS_chr3_0868_subunit → 458 H+ + 458 Phosphate + 11 L-Glutamine + 21 L-Glutamate + 458 ADP + 8 L-Methionine + 28 L-Serine + 23 L-Alanine + 17 L-Aspartate + 36 Glycine + 20 L-Asparagine + 11 L-Arginine + 2 L-Tryptophan + 11 L-Phenylalanine + 24 L-Lysine + 14 L-Tyrosine + 22 L-Threonine + 2 L-Cysteine + 41 L-Leucine + 6 L-Histidine + 23 L-Valine + 11 L-Proline + 23 L-Isoleucine  (cytoplasm)

8174. r_PAS_chr3_0882_SP_degradation
   33 H2O + 33 ATP + PAS_chr3_0882_sp → 33 H+ + 33 Phosphate + L-Glutamate + 33 ADP + L-Methionine + 3 L-Serine + L-Asparagine + 2 L-Arginine + 2 L-Tryptophan + 2 L-Phenylalanine + 2 L-Tyrosine + 4 L-Leucine + L-Histidine + L-Valine + 2 L-Proline + 4 L-Isoleucine  (cytoplasm)

8175. r_PAS_chr3_0891_SP_degradation
   27 H2O + 27 ATP + PAS_chr3_0891_sp → 27 H+ + 27 Phosphate + L-Glutamine + 2 L-Glutamate + 27 ADP + L-Methionine + 4 L-Serine + L-Aspartate + Glycine + 2 L-Arginine + 2 L-Tyrosine + L-Cysteine + 2 L-Leucine + L-Valine + L-Proline + 2 L-Isoleucine  (cytoplasm)

8176. r_PAS_chr3_0906_subunit_degradation
   315 H2O + 315 ATP + PAS_chr3_0906_subunit → 315 H+ + 315 Phosphate + 6 L-Glutamine + 17 L-Glutamate + 315 ADP + 4 L-Methionine + 18 L-Serine + 18 L-Alanine + 14 L-Aspartate + 15 Glycine + 7 L-Asparagine + 14 L-Arginine + 3 L-Tryptophan + 15 L-Phenylalanine + 17 L-Lysine + 6 L-Tyrosine + 17 L-Threonine + L-Cysteine + 16 L-Leucine + 4 L-Histidine + 16 L-Valine + 14 L-Proline + 22 L-Isoleucine  (cytoplasm)

8177. r_PAS_chr3_0907_SP_degradation
   27 H2O + 27 ATP + PAS_chr3_0907_sp → 27 H+ + 27 Phosphate + L-Glutamine + 27 ADP + L-Methionine + 2 L-Alanine + 2 L-Arginine + 4 L-Phenylalanine + L-Tyrosine + 2 L-Leucine + 3 L-Valine + 3 L-Proline + 2 L-Isoleucine  (cytoplasm)

8178. r_PAS_chr3_0911_SP_degradation
   27 H2O + 27 ATP + PAS_chr3_0911_sp → 27 H+ + 27 Phosphate + 27 ADP + L-Methionine + 2 L-Serine + 3 Glycine + L-Asparagine + L-Tryptophan + L-Phenylalanine + L-Lysine + L-Tyrosine + 2 L-Threonine + 3 L-Histidine + 3 L-Proline + 2 L-Isoleucine  (cytoplasm)

8179. r_PAS_chr3_0916_SP_degradation
   27 H2O + 27 ATP + PAS_chr3_0916_sp → 27 H+ + 27 Phosphate + 27 ADP + L-Methionine + 4 L-Serine + 4 L-Alanine + L-Aspartate + Glycine + L-Asparagine + L-Phenylalanine + 2 L-Lysine + L-Threonine + 2 L-Leucine + L-Valine + L-Proline + L-Isoleucine  (cytoplasm)

8180. r_PAS_chr3_0922_SP_degradation
   27 H2O + 27 ATP + PAS_chr3_0922_sp → 27 H+ + 27 Phosphate + L-Glutamine + 27 ADP + 2 L-Methionine + L-Serine + 2 L-Alanine + 2 L-Asparagine + L-Arginine + L-Tryptophan + L-Phenylalanine + L-Lysine + 2 L-Tyrosine + 3 L-Threonine + L-Leucine + 2 L-Histidine + L-Isoleucine  (cytoplasm)

8181. r_PAS_chr3_0929_SP_degradation
   23 H2O + 23 ATP + PAS_chr3_0929_sp → 23 H+ + 23 Phosphate + 23 ADP + L-Methionine + L-Serine + L-Alanine + L-Asparagine + L-Phenylalanine + L-Tyrosine + L-Threonine + L-Cysteine + 5 L-Leucine + L-Histidine + 2 L-Valine + 2 L-Isoleucine  (cytoplasm)

8182. r_PAS_chr3_0937_subunit_degradation
   655 H2O + 655 ATP + PAS_chr3_0937_subunit → 655 H+ + 655 Phosphate + 19 L-Glutamine + 32 L-Glutamate + 655 ADP + 9 L-Methionine + 45 L-Serine + 35 L-Alanine + 33 L-Aspartate + 27 Glycine + 34 L-Asparagine + 22 L-Arginine + 2 L-Tryptophan + 28 L-Phenylalanine + 33 L-Lysine + 19 L-Tyrosine + 20 L-Threonine + 4 L-Cysteine + 49 L-Leucine + 7 L-Histidine + 35 L-Valine + 23 L-Proline + 29 L-Isoleucine  (cytoplasm)

8183. r_PAS_chr3_0942_subunit_degradation
   144 H2O + 144 ATP + PAS_chr3_0942_subunit → 144 H+ + 144 Phosphate + 8 L-Glutamine + 4 L-Glutamate + 144 ADP + 7 L-Methionine + 4 L-Serine + 7 L-Alanine + 9 L-Aspartate + 8 Glycine + 6 L-Asparagine + 5 L-Arginine + 2 L-Tryptophan + 6 L-Phenylalanine + 6 L-Lysine + 3 L-Tyrosine + 6 L-Threonine + 9 L-Cysteine + 6 L-Leucine + L-Histidine + 5 L-Valine + 6 L-Proline + 4 L-Isoleucine  (cytoplasm)

8184. r_PAS_chr3_0944_SP_degradation
   27 H2O + 27 ATP + PAS_chr3_0944_sp → 27 H+ + 27 Phosphate + 27 ADP + L-Methionine + 2 L-Serine + L-Alanine + L-Arginine + L-Tyrosine + 3 L-Threonine + L-Cysteine + 6 L-Leucine + 2 L-Valine + 3 L-Isoleucine  (cytoplasm)

8185. r_PAS_chr3_0957_SP_degradation
   27 H2O + 27 ATP + PAS_chr3_0957_sp → 27 H+ + 27 Phosphate + 2 L-Glutamine + 3 L-Glutamate + 27 ADP + L-Methionine + 3 L-Serine + 2 L-Lysine + L-Threonine + 5 L-Leucine + 2 L-Valine + 2 L-Isoleucine  (cytoplasm)

8186. r_PAS_chr3_0975_subunit_degradation
   361 H2O + 361 ATP + PAS_chr3_0975_subunit → 361 H+ + 361 Phosphate + 10 L-Glutamine + 12 L-Glutamate + 361 ADP + 4 L-Methionine + 13 L-Serine + 30 L-Alanine + 15 L-Aspartate + 26 Glycine + 15 L-Asparagine + 12 L-Arginine + L-Tryptophan + 16 L-Phenylalanine + 19 L-Lysine + 4 L-Tyrosine + 13 L-Threonine + 7 L-Cysteine + 22 L-Leucine + 4 L-Histidine + 29 L-Valine + 10 L-Proline + 17 L-Isoleucine  (cytoplasm)

8187. r_PAS_chr3_0999_SP_degradation
   27 H2O + 27 ATP + PAS_chr3_0999_sp → 27 H+ + 27 Phosphate + 2 L-Glutamine + 27 ADP + L-Methionine + L-Serine + L-Alanine + 2 L-Aspartate + 3 L-Phenylalanine + 2 L-Tyrosine + L-Threonine + 3 L-Leucine + 2 L-Histidine + L-Proline + 2 L-Isoleucine  (cytoplasm)

8188. r_PAS_chr3_1012_subunit_degradation
   399 H2O + 399 ATP + PAS_chr3_1012_subunit → 399 H+ + 399 Phosphate + 16 L-Glutamine + 24 L-Glutamate + 399 ADP + 7 L-Methionine + 21 L-Serine + 21 L-Alanine + 13 L-Aspartate + 23 Glycine + 11 L-Asparagine + 14 L-Arginine + 10 L-Phenylalanine + 24 L-Lysine + 18 L-Tyrosine + 15 L-Threonine + 5 L-Cysteine + 27 L-Leucine + 3 L-Histidine + 17 L-Valine + 10 L-Proline + 29 L-Isoleucine  (cytoplasm)

8189. r_PAS_chr3_1021_subunit_degradation
   767 H2O + 767 ATP + PAS_chr3_1021_subunit → 767 H+ + 767 Phosphate + 15 L-Glutamine + 32 L-Glutamate + 767 ADP + 14 L-Methionine + 48 L-Serine + 34 L-Alanine + 37 L-Aspartate + 50 Glycine + 25 L-Asparagine + 22 L-Arginine + 5 L-Tryptophan + 19 L-Phenylalanine + 42 L-Lysine + 18 L-Tyrosine + 45 L-Threonine + 6 L-Cysteine + 51 L-Leucine + 15 L-Histidine + 47 L-Valine + 32 L-Proline + 34 L-Isoleucine  (cytoplasm)

8190. r_PAS_chr3_1033_SP_degradation
   22 H2O + 22 ATP + PAS_chr3_1033_sp → 22 H+ + 22 Phosphate + 22 ADP + L-Methionine + L-Serine + 3 L-Alanine + 3 Glycine + L-Threonine + L-Cysteine + 2 L-Leucine + 4 L-Valine + L-Isoleucine  (cytoplasm)

8191. r_PAS_chr3_1040_SP_degradation
   27 H2O + 27 ATP + PAS_chr3_1040_sp → 27 H+ + 27 Phosphate + 27 ADP + L-Methionine + 2 L-Serine + 4 L-Alanine + L-Aspartate + 2 Glycine + 2 L-Phenylalanine + L-Tyrosine + 2 L-Cysteine + L-Leucine + L-Valine + 2 L-Proline + 2 L-Isoleucine  (cytoplasm)

8192. r_PAS_chr3_1088_subunit_degradation
   865 H2O + 865 ATP + PAS_chr3_1088_subunit → 865 H+ + 865 Phosphate + 24 L-Glutamine + 59 L-Glutamate + 865 ADP + 15 L-Methionine + 49 L-Serine + 28 L-Alanine + 37 L-Aspartate + 38 Glycine + 31 L-Asparagine + 40 L-Arginine + 4 L-Tryptophan + 23 L-Phenylalanine + 60 L-Lysine + 25 L-Tyrosine + 44 L-Threonine + 3 L-Cysteine + 74 L-Leucine + 13 L-Histidine + 44 L-Valine + 19 L-Proline + 37 L-Isoleucine  (cytoplasm)

8193. r_PAS_chr3_1099_SP_degradation
   27 H2O + 27 ATP + PAS_chr3_1099_sp → 27 H+ + 27 Phosphate + 2 L-Glutamate + 27 ADP + L-Methionine + L-Serine + L-Alanine + L-Aspartate + 2 Glycine + L-Phenylalanine + 2 L-Lysine + L-Tyrosine + L-Threonine + 3 L-Leucine + L-Valine + 2 L-Proline + 2 L-Isoleucine  (cytoplasm)

8194. r_PAS_chr3_1110_subunit_degradation
   642 H2O + 642 ATP + PAS_chr3_1110_subunit → 642 H+ + 642 Phosphate + 24 L-Glutamine + 27 L-Glutamate + 642 ADP + 11 L-Methionine + 29 L-Serine + 17 L-Alanine + 25 L-Aspartate + 39 Glycine + 30 L-Asparagine + 30 L-Arginine + 2 L-Tryptophan + 25 L-Phenylalanine + 40 L-Lysine + 13 L-Tyrosine + 24 L-Threonine + 7 L-Cysteine + 60 L-Leucine + 13 L-Histidine + 27 L-Valine + 12 L-Proline + 40 L-Isoleucine  (cytoplasm)

8195. r_PAS_chr3_1111_subunit_degradation
   347 H2O + 347 ATP + PAS_chr3_1111_subunit → 347 H+ + 347 Phosphate + 15 L-Glutamine + 13 L-Glutamate + 347 ADP + 10 L-Methionine + 19 L-Serine + 15 L-Alanine + 14 L-Aspartate + 12 Glycine + 11 L-Asparagine + 17 L-Arginine + 4 L-Tryptophan + 6 L-Phenylalanine + 19 L-Lysine + 10 L-Tyrosine + 15 L-Threonine + 15 L-Cysteine + 28 L-Leucine + 5 L-Histidine + 12 L-Valine + 14 L-Proline + 14 L-Isoleucine  (cytoplasm)

8196. r_PAS_chr3_1119_subunit_degradation
   169 H2O + 169 ATP + PAS_chr3_1119_subunit → 169 H+ + 169 Phosphate + 4 L-Glutamine + 10 L-Glutamate + 169 ADP + 3 L-Methionine + 16 L-Serine + 8 L-Alanine + 9 L-Aspartate + 2 Glycine + 6 L-Asparagine + 6 L-Arginine + L-Tryptophan + 5 L-Phenylalanine + 7 L-Lysine + 6 L-Tyrosine + 9 L-Threonine + 13 L-Leucine + L-Histidine + 6 L-Valine + 7 L-Proline + 12 L-Isoleucine  (cytoplasm)

8197. r_PAS_chr3_1132_subunit_degradation
   564 H2O + 564 ATP + PAS_chr3_1132_subunit → 564 H+ + 564 Phosphate + 15 L-Glutamine + 31 L-Glutamate + 564 ADP + 10 L-Methionine + 30 L-Serine + 28 L-Alanine + 18 L-Aspartate + 24 Glycine + 17 L-Asparagine + 20 L-Arginine + 5 L-Tryptophan + 26 L-Phenylalanine + 28 L-Lysine + 20 L-Tyrosine + 22 L-Threonine + 9 L-Cysteine + 37 L-Leucine + 7 L-Histidine + 28 L-Valine + 28 L-Proline + 32 L-Isoleucine  (cytoplasm)

8198. r_PAS_chr3_1133_subunit_degradation
   858 H2O + 858 ATP + PAS_chr3_1133_subunit → 858 H+ + 858 Phosphate + 28 L-Glutamine + 58 L-Glutamate + 858 ADP + 11 L-Methionine + 69 L-Serine + 32 L-Alanine + 26 L-Aspartate + 25 Glycine + 39 L-Asparagine + 27 L-Arginine + 7 L-Tryptophan + 30 L-Phenylalanine + 58 L-Lysine + 26 L-Tyrosine + 37 L-Threonine + 15 L-Cysteine + 55 L-Leucine + 12 L-Histidine + 38 L-Valine + 30 L-Proline + 38 L-Isoleucine  (cytoplasm)

8199. r_PAS_chr3_1142_SP_degradation
   19 H2O + 19 ATP + PAS_chr3_1142_sp → 19 H+ + 19 Phosphate + L-Glutamine + 19 ADP + 2 L-Methionine + L-Serine + 2 L-Alanine + L-Tryptophan + 2 L-Phenylalanine + L-Threonine + L-Cysteine + 4 L-Isoleucine  (cytoplasm)

8200. r_PAS_chr3_1162_SP_degradation
   27 H2O + 27 ATP + PAS_chr3_1162_sp → 27 H+ + 27 Phosphate + 27 ADP + L-Methionine + 2 L-Serine + 4 L-Alanine + Glycine + L-Asparagine + 3 L-Arginine + 2 L-Phenylalanine + L-Threonine + L-Leucine + 2 L-Valine + 3 L-Isoleucine  (cytoplasm)

8201. r_PAS_chr3_1188_subunit_degradation
   499 H2O + 499 ATP + PAS_chr3_1188_subunit → 499 H+ + 499 Phosphate + 15 L-Glutamine + 21 L-Glutamate + 499 ADP + 5 L-Methionine + 31 L-Serine + 25 L-Alanine + 19 L-Aspartate + 27 Glycine + 22 L-Asparagine + 25 L-Arginine + 25 L-Phenylalanine + 24 L-Lysine + 19 L-Tyrosine + 19 L-Threonine + 26 L-Leucine + 8 L-Histidine + 31 L-Valine + 16 L-Proline + 27 L-Isoleucine  (cytoplasm)

8202. r_PAS_chr3_1199_subunit_degradation
   236 H2O + 236 ATP + PAS_chr3_1199_subunit → 236 H+ + 236 Phosphate + 8 L-Glutamine + 9 L-Glutamate + 236 ADP + 4 L-Methionine + 15 L-Serine + 8 L-Alanine + 8 L-Aspartate + 14 Glycine + 8 L-Asparagine + 10 L-Arginine + L-Tryptophan + 5 L-Phenylalanine + 16 L-Lysine + 8 L-Tyrosine + 11 L-Threonine + 16 L-Leucine + 2 L-Histidine + 16 L-Valine + 16 L-Proline + 8 L-Isoleucine  (cytoplasm)

8203. r_PAS_chr3_1201_SP_degradation
   27 H2O + 27 ATP + PAS_chr3_1201_sp → 27 H+ + 27 Phosphate + L-Glutamine + 3 L-Glutamate + 27 ADP + L-Methionine + 4 L-Alanine + L-Aspartate + 3 Glycine + L-Arginine + L-Phenylalanine + L-Lysine + L-Tyrosine + 2 L-Threonine + L-Leucine + L-Histidine  (cytoplasm)

8204. r_PAS_chr3_1236_SP_degradation
   27 H2O + 27 ATP + PAS_chr3_1236_sp → 27 H+ + 27 Phosphate + 27 ADP + L-Methionine + 2 L-Alanine + 2 Glycine + L-Asparagine + 2 L-Phenylalanine + 2 L-Tyrosine + 4 L-Threonine + 5 L-Leucine + L-Valine + L-Isoleucine  (cytoplasm)

8205. r_PAS_chr4_0011_subunit_degradation
   712 H2O + 712 ATP + PAS_chr4_0011_subunit → 712 H+ + 712 Phosphate + 21 L-Glutamine + 29 L-Glutamate + 712 ADP + 15 L-Methionine + 40 L-Serine + 49 L-Alanine + 11 L-Aspartate + 44 Glycine + 22 L-Asparagine + 17 L-Arginine + 8 L-Tryptophan + 43 L-Phenylalanine + 28 L-Lysine + 24 L-Tyrosine + 32 L-Threonine + 12 L-Cysteine + 53 L-Leucine + 3 L-Histidine + 35 L-Valine + 17 L-Proline + 46 L-Isoleucine  (cytoplasm)

8206. r_PAS_chr4_0018_subunit_degradation
   143 H2O + 143 ATP + PAS_chr4_0018_subunit → 143 H+ + 143 Phosphate + 2 L-Glutamine + 7 L-Glutamate + 143 ADP + 4 L-Methionine + 5 L-Serine + 9 L-Alanine + 4 L-Aspartate + 13 Glycine + 4 L-Asparagine + 4 L-Arginine + L-Tryptophan + 3 L-Phenylalanine + 16 L-Lysine + 6 L-Tyrosine + 8 L-Threonine + 2 L-Cysteine + 8 L-Leucine + 3 L-Histidine + 4 L-Valine + 6 L-Proline + 2 L-Isoleucine  (cytoplasm)

8207. r_PAS_chr4_0021_SP_degradation
   42 H2O + 42 ATP + PAS_chr4_0021_sp → 42 H+ + 42 Phosphate + 42 ADP + L-Methionine + 5 L-Serine + 2 L-Alanine + 4 Glycine + L-Asparagine + L-Arginine + 6 L-Phenylalanine + L-Lysine + L-Tyrosine + L-Threonine + 5 L-Leucine + L-Histidine + 2 L-Valine + L-Proline + L-Isoleucine  (cytoplasm)

8208. r_PAS_chr4_0055_SP_degradation
   27 H2O + 27 ATP + PAS_chr4_0055_sp → 27 H+ + 27 Phosphate + 27 ADP + L-Methionine + 5 L-Serine + 2 L-Alanine + 3 Glycine + L-Asparagine + L-Lysine + 4 L-Leucine + L-Valine + L-Proline + 2 L-Isoleucine  (cytoplasm)

8209. r_PAS_chr4_0063_SP_degradation
   27 H2O + 27 ATP + PAS_chr4_0063_sp → 27 H+ + 27 Phosphate + L-Glutamine + 2 L-Glutamate + 27 ADP + L-Methionine + L-Serine + L-Alanine + L-Aspartate + 2 Glycine + 2 L-Asparagine + 4 L-Lysine + 3 L-Threonine + L-Valine + L-Proline + L-Isoleucine  (cytoplasm)

8210. r_PAS_chr4_0101_subunit_degradation
   864 H2O + 864 ATP + PAS_chr4_0101_subunit → 864 H+ + 864 Phosphate + 35 L-Glutamine + 41 L-Glutamate + 864 ADP + 11 L-Methionine + 55 L-Serine + 36 L-Alanine + 42 L-Aspartate + 31 Glycine + 21 L-Asparagine + 44 L-Arginine + 7 L-Tryptophan + 32 L-Phenylalanine + 39 L-Lysine + 25 L-Tyrosine + 35 L-Threonine + 8 L-Cysteine + 70 L-Leucine + 17 L-Histidine + 42 L-Valine + 41 L-Proline + 34 L-Isoleucine  (cytoplasm)

8211. r_PAS_chr4_0111_SP_degradation
   27 H2O + 27 ATP + PAS_chr4_0111_sp → 27 H+ + 27 Phosphate + 27 ADP + L-Methionine + 4 L-Serine + L-Alanine + 3 L-Aspartate + Glycine + L-Phenylalanine + L-Lysine + L-Threonine + L-Leucine + 3 L-Histidine + 2 L-Proline + 2 L-Isoleucine  (cytoplasm)

8212. r_PAS_chr4_0120_subunit_degradation
   375 H2O + 375 ATP + PAS_chr4_0120_subunit → 375 H+ + 375 Phosphate + 10 L-Glutamine + 21 L-Glutamate + 375 ADP + 6 L-Methionine + 17 L-Serine + 21 L-Alanine + 16 L-Aspartate + 14 Glycine + 7 L-Asparagine + 21 L-Arginine + 4 L-Tryptophan + 18 L-Phenylalanine + 18 L-Lysine + 13 L-Tyrosine + 19 L-Threonine + 2 L-Cysteine + 20 L-Leucine + 6 L-Histidine + 24 L-Valine + 23 L-Proline + 10 L-Isoleucine  (cytoplasm)

8213. r_PAS_chr4_0122_subunit_degradation
   630 H2O + 630 ATP + PAS_chr4_0122_subunit → 630 H+ + 630 Phosphate + 21 L-Glutamine + 23 L-Glutamate + 630 ADP + 13 L-Methionine + 34 L-Serine + 33 L-Alanine + 33 L-Aspartate + 41 Glycine + 21 L-Asparagine + 23 L-Arginine + 2 L-Tryptophan + 27 L-Phenylalanine + 36 L-Lysine + 21 L-Tyrosine + 21 L-Threonine + 4 L-Cysteine + 48 L-Leucine + 8 L-Histidine + 31 L-Valine + 16 L-Proline + 30 L-Isoleucine  (cytoplasm)

8214. r_PAS_chr4_0138_subunit_degradation
   546 H2O + 546 ATP + PAS_chr4_0138_subunit → 546 H+ + 546 Phosphate + 17 L-Glutamine + 17 L-Glutamate + 546 ADP + 5 L-Methionine + 36 L-Serine + 28 L-Alanine + 27 L-Aspartate + 29 Glycine + 21 L-Asparagine + 19 L-Arginine + 2 L-Tryptophan + 19 L-Phenylalanine + 22 L-Lysine + 17 L-Tyrosine + 24 L-Threonine + 7 L-Cysteine + 42 L-Leucine + 13 L-Histidine + 31 L-Valine + 22 L-Proline + 23 L-Isoleucine  (cytoplasm)

8215. r_PAS_chr4_0142_subunit_degradation
   202 H2O + 202 ATP + PAS_chr4_0142_subunit → 202 H+ + 202 Phosphate + 6 L-Glutamine + 5 L-Glutamate + 202 ADP + 3 L-Methionine + 13 L-Serine + 11 L-Alanine + 13 L-Aspartate + 8 Glycine + 9 L-Asparagine + 7 L-Arginine + 2 L-Tryptophan + 11 L-Phenylalanine + 12 L-Lysine + 10 L-Tyrosine + 4 L-Threonine + 15 L-Leucine + 3 L-Histidine + 5 L-Valine + 12 L-Proline + 8 L-Isoleucine  (cytoplasm)